Fructose and mannose metabolism in Clostridium sticklandii (strain ATCC 12662 / DSM 519 / JCM 1433 / NCIB 10654)
Subsystem of Path2Models BMID000000140402, a genome-scale metabolic model of Clostridium sticklandii (strain ATCC 12662 / DSM 519 / JCM 1433 / NCIB 10654). It holds 9 reactions and 17 genes.
The model assigns no subsystems; reactions are grouped by the KEGG pathway of their KEGG reaction, so a group may be only a fragment of its pathway. Arrows are two-way because the pipeline did not curate directions.

- D-fructofuranose 1,6-bisphosphate(4-) ⇌ D-glyceraldehyde 3-phosphate + glycerone phosphate in the intracellular. D-fructose-1,6-bisphosphate D-glyceraldehyde-3-phosphate-lyase (glycerone-phosphate-forming) (EC 4.1.2.13), encoded by CLOST_1192 or MetaCyc_GJE9_1240_MONOMER.
- glycerone phosphate ⇌ D-glyceraldehyde 3-phosphate in the intracellular. D-glyceraldehyde-3-phosphate aldose-ketose-isomerase (EC 5.3.1.1), encoded by CLOST_0644 or MetaCyc_GJE9_688_MONOMER.
- D-glyceraldehyde + glycerone phosphate ⇌ D-fructofuranose 1-phosphate(2-) in the intracellular. D-Fructose 1-phosphate D-glyceraldehyde-3-phosphate-lyase (EC 4.1.2.13), encoded by CLOST_1192.
- (S)-lactaldehyde + glycerone phosphate ⇌ L-fuculose 1-phosphate(2-) in the intracellular. L-Fuculose-1-phosphate lactaldehyde-lyase (EC 4.1.2.17), encoded by CLOST_0388 or CLOST_0673 or MetaCyc_GJE9_398_MONOMER.
- H(+) + D-fructofuranose 1,6-bisphosphate(4-) + ADP ⇌ ATP + beta-D-fructofuranose 6-phosphate(2-) in the intracellular. ATP:D-fructose-6-phosphate 1-phosphotransferase (EC 2.7.1.11), encoded by CLOST_0922 or CLOST_1648 or CLOST_2138 or CLOST_2139 or MetaCyc_GJE9_1702_MONOMER.
- H2O + D-fructofuranose 1,6-bisphosphate(4-) ⇌ beta-D-fructofuranose 6-phosphate(2-) + phosphate in the intracellular. D-Fructose-1,6-bisphosphate 1-phosphohydrolase (EC 3.1.3.11), encoded by CLOST_2138 or CLOST_2139 or CLOST_0922 or CLOST_1648 or MetaCyc_GJE9_2203_MONOMER or MetaCyc_GJE9_2204_MONOMER.
- H(+) + D-fructofuranose 1,6-bisphosphate(4-) + phosphate ⇌ diphosphate(3-) + beta-D-fructofuranose 6-phosphate(2-) in the intracellular. diphosphate:D-fructose-6-phosphate 1-phosphotransferase (EC 2.7.1.90), encoded by CLOST_0922 or CLOST_1648 or CLOST_2138 or CLOST_2139 or MetaCyc_GJE9_965_MONOMER.
- H(+) + ADP + beta-D-fructofuranose 6-phosphate(2-) ⇌ beta-D-fructofuranose + ATP in the intracellular. ATP:D-fructose 6-phosphotransferase (EC 2.7.1.1, 2.7.1.4), encoded by MetaCyc_GJE9_592_MONOMER.
- H(+) + NADH(2-) + beta-D-fructofuranose ⇌ D-glucitol + NAD(+) in the intracellular. D-Glucitol:NAD+ 2-oxidoreductase (EC 1.1.1.12, 1.1.1.14, 1.1.1.15, 1.1.1.9), encoded by CLOST_0774.